Histidine metabolism in an organism or community that the file does not name
Subsystem of SRR9220244.asm1 (Gibbons-Lab/2021_microbiome_course_data), a genome-scale metabolic model of an organism or community that the file does not name. It holds 13 reactions and 14 genes.
The model file names no subsystems; reactions are grouped by the subsystem or pathway that their identifiers have in BiGG, VMH, KEGG or MetaCyc, so a group may be only a fragment of its pathway.

reaction | equation | compartment | EC | gene rule | PMID
PRPPS: Phosphoribosylpyrophosphate synthetase | ATP + Alpha-D-Ribose 5-phosphate <-> AMP + H+ + 5-Phospho-alpha-D-ribose 1-diphosphate | cytosol | 2.7.6.1 | k141_85_10 | -
ATPPRT: ATP phosphoribosyltransferase | ATP + 5-Phospho-alpha-D-ribose 1-diphosphate -> Diphosphate + 1-(5-Phosphoribosyl)-ATP | cytosol | 2.4.2.17 | k141_192_72 | -
PRATPP: Phosphoribosyl-ATP pyrophosphatase | H2O + 1-(5-Phosphoribosyl)-ATP -> H+ + Diphosphate + 1-(5-Phosphoribosyl)-AMP | cytosol | 3.6.1.31 | k141_192_65 or k141_192_71 or k141_257_95 | -
PRAMPC: Phosphoribosyl-AMP cyclohydrolase | H2O + 1-(5-Phosphoribosyl)-AMP -> 1-(5-Phosphoribosyl)-5-[(5-phosphoribosylamino)methylideneamino]imidazole-4-carboxamide | cytosol | 3.5.4.19 | k141_192_65 or k141_192_71 | -
PRMICI: 1-(5-phosphoribosyl)-5-[(5-phosphoribosylamino)methylideneamino)imidazole-4-carboxamide isomerase | 1-(5-Phosphoribosyl)-5-[(5-phosphoribosylamino)methylideneamino]imidazole-4-carboxamide <-> 5-[(5-phospho-1-deoxyribulos-1-ylamino)methylideneamino]-1-(5-phosphoribosyl)imidazole-4-carboxamide | cytosol | 5.3.1.16 | k141_192_67 | -
IG3PS: Imidazole-glycerol-3-phosphate synthase | L-Glutamine + 5-[(5-phospho-1-deoxyribulos-1-ylamino)methylideneamino]-1-(5-phosphoribosyl)imidazole-4-carboxamide -> 5-Amino-1-(5-Phospho-D-ribosyl)imidazole-4-carboxamide + D-erythro-1-(Imidazol-4-yl)glycerol 3-phosphate + L-Glutamate + H+ | cytosol | 2.4.2.-, 4.1.3.- | k141_192_66 or k141_192_68 or (k141_192_66 and k141_192_68) | -
IGPDH: Imidazoleglycerol-phosphate dehydratase | D-erythro-1-(Imidazol-4-yl)glycerol 3-phosphate -> H2O + 3-(Imidazol-4-yl)-2-oxopropyl phosphate | cytosol | 4.2.1.19 | k141_192_69 | -
HSTPT: Histidinol-phosphate transaminase | L-Glutamate + 3-(Imidazol-4-yl)-2-oxopropyl phosphate -> 2-Oxoglutarate + L-Histidinol phosphate | cytosol | 2.6.1.9 | k141_141_4 or k141_192_70 or k141_196_27 or k141_257_60 | -
HISTP: Histidinol-phosphatase | H2O + L-Histidinol phosphate -> L-Histidinol + Phosphate | cytosol | 3.1.3.15 | k141_192_69 or k141_268_12 | -
HDH: Histidinol dehydrogenase, cytosol | H2O + L-Histidinol + 2 NAD+ -> 3 H+ + L-Histidine + 2 NADH | cytosol | 1.1.1.23 | k141_192_71 | -
HISTD: Histidinol dehydrogenase | H2O + L-Histidinol + 2 NAD+ -> 3 H+ + L-Histidine + 2 NADH | cytosol | 1.1.1.23 | k141_192_71 | -
HISTDa: Histidinol dehydrogenase step (Histidinal forming) | L-Histidinol + NAD+ <-> H+ + L-histidinal + NADH | cytosol | - | k141_192_71 | -
HISTDb: Histidinol dehydrogenase (histidine forming) | H2O + L-histidinal + NAD+ -> 2 H+ + L-Histidine + NADH | cytosol | - | k141_192_71 | -

Genes: k141_192_72, k141_192_71, k141_192_69, k141_268_12, k141_141_4, k141_192_70, k141_196_27, k141_257_60, k141_192_66, k141_192_68, k141_192_65, k141_257_95, k141_192_67, k141_85_10